One subsystem of Lactobacillus iners UPII 60-B (Tjmoutinho/Lactobacillus), a genome-scale metabolic model of Lactobacillus iners: 4 reactions and 2 genes.
The model file names no subsystems; reactions are grouped by the subsystem or pathway that their identifiers have in BiGG, VMH, KEGG or MetaCyc, so a group may be only a fragment of its pathway.

1. rxn04779, EC 3.5.4.-
   H2O + H+ + Cyromazine <-> NH3 + N-Cyclopropylammeline  (cytosol)
   Genes: 928328_._3_._peg_._57

2. rxn04780, EC 3.5.4.-
   H2O + H+ + N-Cyclopropylammeline <-> NH3 + N-Cyclopropylammelide  (cytosol)
   Genes: 928328_._3_._peg_._57

3. rxn04781, EC 3.5.4.-
   H2O + H+ + N-Cyclopropylammelide <-> Cyanuric acid + Cyclopropylamine  (cytosol)
   Genes: 928328_._3_._peg_._57

4. biuret amidohydrolase, EC 3.5.1.84
   H2O + Biuret <-> NH3 + Allophanate  (cytosol)
   Genes: 928328_._3_._peg_._383

Genes: 928328_._3_._peg_._57, 928328_._3_._peg_._383

Subsystem: Atrazine degradation